Pathway: Fatty acid degradation - Staphylococcus aureus subsp. aureus USA300_TCH1516 (CA-MRSA)
KEGG pathway sax00071
Organism: Staphylococcus aureus subsp. aureus USA300_TCH1516 (CA-MRSA) (Prokaryotes > Bacteria > Bacilli > Staphylococcus)
Genes are placed on KEGG's reference pathway by orthology. The organism may not use every step.
Class: Metabolism > Lipid metabolism

Reactions:
* (S)-3-Hydroxyhexadecanoyl-CoA <=> 3-Oxopalmitoyl-CoA. (S)-3-Hydroxyhexadecanoyl-CoA + NAD+ <=> 3-Oxopalmitoyl-CoA + NADH + H+ (R04737, EC 1.1.1.35). Catalysed by 3-hydroxyacyl-CoA dehydrogenase: USA300HOU_0241.
* 3-Oxopalmitoyl-CoA <=> Tetradecanoyl-CoA + Acetyl-CoA. Tetradecanoyl-CoA + Acetyl-CoA <=> CoA + 3-Oxopalmitoyl-CoA (R03991, EC 2.3.1.16). Catalysed by acetyl-CoA acyltransferase: USA300HOU_0240.
* (S)-3-Hydroxytetradecanoyl-CoA <=> 3-Oxotetradecanoyl-CoA. (S)-3-Hydroxytetradecanoyl-CoA + NAD+ <=> 3-Oxotetradecanoyl-CoA + NADH (R04739, EC 1.1.1.35). Catalysed by 3-hydroxyacyl-CoA dehydrogenase: USA300HOU_0241.
* 3-Oxotetradecanoyl-CoA <=> Lauroyl-CoA + Acetyl-CoA. Lauroyl-CoA + Acetyl-CoA <=> CoA + 3-Oxotetradecanoyl-CoA (R03858, EC 2.3.1.16). Catalysed by acetyl-CoA acyltransferase: USA300HOU_0240.
* (S)-3-Hydroxydodecanoyl-CoA <=> 3-Oxododecanoyl-CoA. (S)-3-Hydroxydodecanoyl-CoA + NAD+ <=> 3-Oxododecanoyl-CoA + NADH + H+ (R04741, EC 1.1.1.35). Catalysed by 3-hydroxyacyl-CoA dehydrogenase: USA300HOU_0241.
* 3-Oxododecanoyl-CoA <=> Decanoyl-CoA + Acetyl-CoA. Decanoyl-CoA + Acetyl-CoA <=> CoA + 3-Oxododecanoyl-CoA (R04742, EC 2.3.1.16). Catalysed by acetyl-CoA acyltransferase: USA300HOU_0240.
* (S)-Hydroxydecanoyl-CoA <=> 3-Oxodecanoyl-CoA. (S)-Hydroxydecanoyl-CoA + NAD+ <=> 3-Oxodecanoyl-CoA + NADH + H+ (R04743, EC 1.1.1.35). Catalysed by 3-hydroxyacyl-CoA dehydrogenase: USA300HOU_0241.
* 3-Oxodecanoyl-CoA <=> Octanoyl-CoA + Acetyl-CoA. Octanoyl-CoA + Acetyl-CoA <=> CoA + 3-Oxodecanoyl-CoA (R03778, EC 2.3.1.16). Catalysed by acetyl-CoA acyltransferase: USA300HOU_0240.
* (S)-3-Hydroxyoctanoyl-CoA <=> 3-Oxooctanoyl-CoA. (S)-3-Hydroxyoctanoyl-CoA + NAD+ <=> 3-Oxooctanoyl-CoA + NADH + H+ (R04745, EC 1.1.1.35). Catalysed by 3-hydroxyacyl-CoA dehydrogenase: USA300HOU_0241.
* 3-Oxooctanoyl-CoA <=> Hexanoyl-CoA + Acetyl-CoA. Hexanoyl-CoA + Acetyl-CoA <=> CoA + 3-Oxooctanoyl-CoA (R04747, EC 2.3.1.16). Catalysed by acetyl-CoA acyltransferase: USA300HOU_0240.
* (S)-Hydroxyhexanoyl-CoA <=> 3-Oxohexanoyl-CoA. (S)-Hydroxyhexanoyl-CoA + NAD+ <=> 3-Oxohexanoyl-CoA + NADH + H+ (R04748, EC 1.1.1.35). Catalysed by 3-hydroxyacyl-CoA dehydrogenase: USA300HOU_0241.
* 3-Oxohexanoyl-CoA <=> Butanoyl-CoA + Acetyl-CoA. Acetyl-CoA + Butanoyl-CoA <=> CoA + 3-Oxohexanoyl-CoA (R01177, EC 2.3.1.16, 2.3.1.9). Catalysed by acetyl-CoA C-acetyltransferase: USA300HOU_0375, vraB (USA300HOU_0569); acetyl-CoA acyltransferase: USA300HOU_0240.
* (S)-3-Hydroxybutanoyl-CoA <=> Acetoacetyl-CoA. (S)-3-Hydroxybutanoyl-CoA + NAD+ <=> Acetoacetyl-CoA + NADH + H+ (R01975, EC 1.1.1.35). Catalysed by 3-hydroxyacyl-CoA dehydrogenase: USA300HOU_0241.
* Acetoacetyl-CoA <=> Acetyl-CoA. 2 Acetyl-CoA <=> CoA + Acetoacetyl-CoA (R00238, EC 2.3.1.16, 2.3.1.9). Catalysed by acetyl-CoA C-acetyltransferase: USA300HOU_0375, vraB; acetyl-CoA acyltransferase: USA300HOU_0240.
* Hexadecanoic acid <=> Palmitoyl-CoA. ATP + Hexadecanoic acid + CoA <=> AMP + Palmitoyl-CoA + Diphosphate (R01280, EC 6.2.1.3). Catalysed by long-chain-fatty-acid---CoA ligase: USA300HOU_0243.
* Glutaryl-CoA => Crotonoyl-CoA. Glutaryl-CoA + FAD <=> FADH2 + Crotonoyl-CoA + CO2 (R02487, EC 1.3.8.6). Catalysed by glutaryl-CoA dehydrogenase: USA300HOU_0242.
* Primary alcohol <=> Aldehyde. Primary alcohol + NAD+ <=> Aldehyde + NADH + H+ (R00623, EC 1.1.1.1). Catalysed by acetaldehyde dehydrogenase / alcohol dehydrogenase: USA300HOU_0162; alcohol dehydrogenase, propanol-preferring: adh (USA300HOU_0610).
* Aldehyde <=> Fatty acid. Aldehyde + NAD+ + H2O <=> Fatty acid + NADH + H+ (R00631, EC 1.2.1.3). Catalysed by aldehyde dehydrogenase (NAD+): aldH2 (USA300HOU_0181), aldA (USA300HOU_2110).

Modules complete in this genome:
* beta-Oxidation, acyl-CoA synthesis (M00086)
